A KEGG organism pathway
Organism: Mycobacterium canettii CIPT 140070010 (Prokaryotes > Bacteria > Actinomycetota > Mycobacterium)
Genes are placed on KEGG's reference pathway by orthology. The organism may not use every step.

[Reactions]
3-Hydroxyanthranilate => Cinnavalininate. 2 3-Hydroxyanthranilate + 4 Oxygen <=> Cinnavalininate + 2 Superoxide + 2 Hydrogen peroxide + 2 H+ (R02670, EC 1.11.1.21). Catalysed by catalase-peroxidase: katG (BN42_30200).
Indole-3-acetaldehyde => Indole-3-acetate. Indole-3-acetaldehyde + NAD+ + H2O <=> Indole-3-acetate + NADH + H+ (R02678, EC 1.2.1.3). Catalysed by aldehyde dehydrogenase (NAD+): BN42_10267, BN42_10186, aldA (BN42_20527).
(Indol-3-yl)acetamide => Indole-3-acetate. (Indol-3-yl)acetamide + H2O <=> Indole-3-acetate + Ammonia (R03096, EC 3.5.1.4). Catalysed by amidase: amiC (BN42_40883), amiD (BN42_50035), amiA (BN42_40296), amiB (BN42_21137), BN42_41219.
3-Hydroxykynurenamine => 4,8-Dihydroxyquinoline. 3-Hydroxykynurenamine + Oxygen <=> 4,8-Dihydroxyquinoline + Ammonia + Hydrogen peroxide (R04907, EC 1.4.3.4). Catalysed by monoamine oxidase: aofH (BN42_41214).
2-Oxoadipate => Glutaryl-CoA. 2-Oxoadipate + CoA + NAD+ <=> Glutaryl-CoA + CO2 + NADH + H+ (R01933, EC 1.2.1.-). Catalysed by dihydrolipoyl dehydrogenase: lpd (BN42_20186).
Glutaryl-CoA => Crotonoyl-CoA. Glutaryl-CoA + Electron-transferring flavoprotein <=> Crotonoyl-CoA + Reduced electron-transferring flavoprotein + CO2 (R02488, EC 1.3.8.6). Catalysed by glutaryl-CoA dehydrogenase: fadE (BN42_20120).
Crotonoyl-CoA => (S)-3-Hydroxybutanoyl-CoA. (S)-3-Hydroxybutanoyl-CoA <=> Crotonoyl-CoA + H2O (R03026, EC 4.2.1.17). Catalysed by enoyl-CoA hydratase: echA (BN42_20918), echA (BN42_40438), echA (BN42_21395), echA (BN42_41044); 3-hydroxyacyl-CoA dehydrogenase / enoyl-CoA hydratase / 3-hydroxybutyryl-CoA epimerase: fadB (BN42_20640).
(S)-3-Hydroxybutanoyl-CoA => Acetoacetyl-CoA. (S)-3-Hydroxybutanoyl-CoA + NAD+ <=> Acetoacetyl-CoA + NADH + H+ (R01975, EC 1.1.1.35). Catalysed by 3-hydroxyacyl-CoA dehydrogenase / enoyl-CoA hydratase / 3-hydroxybutyryl-CoA epimerase: fadB.
Acetoacetyl-CoA => Acetyl-CoA. 2 Acetyl-CoA <=> CoA + Acetoacetyl-CoA (R00238, EC 2.3.1.16, 2.3.1.9). Catalysed by acetyl-CoA C-acetyltransferase: fadA (BN42_10287), fadA (BN42_20639), ltp (BN42_90014), BN42_30132, fadA (BN42_21228), BN42_20703, fadA (BN42_20922), fadA (BN42_90041), fadA (BN42_90051).
5-Hydroxykynurenamine => 4,6-Dihydroxyquinoline. 5-Hydroxykynurenamine + H2O + Oxygen <=> 4,6-Dihydroxyquinoline + Ammonia + Hydrogen peroxide + H2O (R04908, EC 1.4.3.4). Catalysed by monoamine oxidase: aofH.
Serotonin => 5-Hydroxyindoleacetaldehyde. Serotonin + H2O + Oxygen <=> 5-Hydroxyindoleacetaldehyde + Ammonia + Hydrogen peroxide (R02908, EC 1.4.3.4). Catalysed by monoamine oxidase: aofH.
5-Hydroxyindoleacetaldehyde => 5-Hydroxyindoleacetate. 5-Hydroxyindoleacetaldehyde + NAD+ + H2O <=> 5-Hydroxyindoleacetate + H+ + NADH (R04903, EC 1.2.1.3). Catalysed by aldehyde dehydrogenase (NAD+): BN42_10267, BN42_10186, aldA.
Tryptamine => Indole-3-acetaldehyde. Tryptamine + H2O + Oxygen <=> Indole-3-acetaldehyde + Ammonia + Hydrogen peroxide (R02173, EC 1.4.3.4). Catalysed by monoamine oxidase: aofH.

This pathway is Tryptophan metabolism - Mycobacterium canettii CIPT 140070010.
KEGG pathway mcx00380
Class: Metabolism > Amino acid metabolism
